One subsystem of AGORA2 Escherichia coli KTE87, a genome-scale metabolic model of Escherichia coli KTE87, version 2.01: 17 reactions and 28 genes.

1. 5aizc decarboxylase, EC 4.1.1.21
   5-amino-1-(5-phospho-D-ribosyl)imidazole-4-carboxylate + proton → 5-amino-1-(5-phospho-D-ribosyl)imidazole + Carbon dioxide  (cytosol)
   Genes: (A1W7_RS19020 and A1W7_RS19025) or A1W7_RS19025 or A1W7_RS19020

2. 5-Hydroxyisourate amidohydrolase
   5-Hydroxyisourate + Water ⇌ 5-Hydroxy-2-oxo-4-ureido-2,5-dihydro-1H-imidazole-5-carboxylate + proton  (cytosol)
   Genes: A1W7_RS16725 or WP_000126520.1

3. Adenosine Deaminase, EC 3.5.4.4
   Adenosine + Water + proton → Inosine + Ammonium  (cytosol)
   Genes: A1W7_RS13995 or WP_000567511.1

4. Purine-Nucleoside Phosphorylase (Inosine), EC 2.4.2.1, 2.4.2.15
   Inosine + hydrogenphosphate ⇌ Hypoxanthine + alpha-D-Ribose 1-phosphate  (cytosol)
   Genes: A1W7_RS22325 or A1W7_RS09545 or (WP_000224879.1 or WP_000283878.1)

5. Purine-Nucleoside Phosphorylase (Deoxyinosine), EC 2.4.2.1, 2.4.2.4
   Deoxyinosine + hydrogenphosphate ⇌ 2-Deoxy-D-ribose 1-phosphate + Hypoxanthine  (cytosol)
   Genes: A1W7_RS22325 or A1W7_RS09545 or (WP_000224879.1 or WP_000283878.1)

6. Purine-Nucleoside Phosphorylase (Deoxyadenosine), EC 2.4.2.1
   2-deoxyadenosine + hydrogenphosphate ⇌ 2-Deoxy-D-ribose 1-phosphate + Adenine  (cytosol)
   Genes: A1W7_RS22325 or A1W7_RS09545 or (WP_000224879.1 or WP_000283878.1)

7. Purine-Nucleoside Phosphorylase (Deoxyguanosine), EC 2.4.2.1, 2.4.2.4
   Deoxyguanosine + hydrogenphosphate ⇌ 2-Deoxy-D-ribose 1-phosphate + Guanine  (cytosol)
   Genes: A1W7_RS22325 or A1W7_RS09545 or (WP_000224879.1 or WP_000283878.1)

8. Guanine Deaminase, EC 3.5.4.3
   Guanine + Water + proton → Ammonium + Xanthine  (cytosol)
   Genes: (WP_000012245.1 or A1W7_RS07460) or (A1W7_RS13995 or WP_000567511.1)

9. Xanthine phosphoribosyltransferase, reversible, EC 2.4.2.22, 2.4.2.8
   Diphosphate + Xanthosine 5-phosphate ⇌ 5-Phospho-alpha-D-ribose 1-diphosphate + Xanthine  (cytosol)
   Genes: A1W7_RS21605 or A1W7_RS20120 or WP_001291991.1

10. Xanthine:NAD+ Oxidoreductase, EC 1.17.1.4
   Water + Nicotinamide adenine dinucleotide + Xanthine → proton + Nicotinamide adenine dinucleotide - reduced + Urate  (cytosol)
   Genes: A1W7_RS07535 and A1W7_RS07540 and A1W7_RS07545

11. Purine-Nucleoside Phosphorylase (Guanosine), EC 2.4.2.1, 2.4.2.15
   Guanosine + hydrogenphosphate ⇌ Guanine + alpha-D-Ribose 1-phosphate  (cytosol)
   Genes: A1W7_RS22325 or A1W7_RS09545 or (WP_000283878.1 or WP_000224879.1)

12. Purine nucleoside:orthophosphate ribosyltransferase
   Nebularine + hydrogenphosphate ⇌ Purine + alpha-D-Ribose 1-phosphate  (cytosol)
   Genes: WP_000224879.1 or WP_000283878.1

13. adenosine hydrolase, EC 3.2.2.8
   Adenosine + Water → Adenine + D-ribose  (cytosol)
   Genes: A1W7_RS10765 or A1W7_RS22095

14. allantoinase, EC 3.5.2.5
   Allantoin + Water → allantoate + proton  (cytosol)
   Genes: A1W7_RS19075

15. 5-Nucleotidase (IMP), EC 3.1.3.5, 3.1.3.99
   Water + IMP → Inosine + hydrogenphosphate  (cytosol)
   Genes: A1W7_RS01350 or A1W7_RS19205 or A1W7_RS01340 or A1W7_RS01355

16. ureidoglycolate dehydrogenase, EC 1.1.1.154
   Nicotinamide adenine dinucleotide + (-)-Ureidoglycolate → proton + Nicotinamide adenine dinucleotide - reduced + Oxalureate  (cytosol)
   Genes: (A1W7_RS19050 or WP_001566583.1 or WP_000214542.1) or (WP_001566583.1 or A1W7_RS19050 or WP_000214542.1)

17. (S)-urdglyc[c]:nad[c]P+ oxidoreductase, EC 1.1.1.154
   Nicotinamide adenine dinucleotide phosphate + (-)-Ureidoglycolate ⇌ proton + Nicotinamide adenine dinucleotide phosphate - reduced + Oxalureate  (cytosol)
   Genes: (A1W7_RS19050 or WP_001566583.1 or WP_000214542.1) or (WP_000214542.1 or WP_001566583.1 or A1W7_RS19050)

Subsystem: Purine catabolism